Biotin metabolism - Pseudomonas simiae PICF7
KEGG pathway pff00780
Organism: Pseudomonas simiae PICF7 (Prokaryotes > Bacteria > other Gammaproteobacteria > Pseudomonas)
The steps and any description are KEGG's general ones. This genome's genes are matched to them by orthology.
Only part of this genome's gene assignments is listed here.
Class: Metabolism > Metabolism of cofactors and vitamins

Biotin biosynthesis, pimeloyl-ACP/CoA => biotin (module M00123, complete in this genome)
1) Pimeloyl-[acyl-carrier protein] => 8-Amino-7-oxononanoate. Pimeloyl-[acyl-carrier protein] + L-Alanine <=> 8-Amino-7-oxononanoate + Acyl-carrier protein + CO2 (R10124, EC 2.3.1.47). Catalysed by 8-amino-7-oxononanoate synthase: PFLUOLIPICF710785.
2) New starting compound: Pimeloyl-CoA => 8-Amino-7-oxononanoate. Pimeloyl-CoA + L-Alanine <=> 8-Amino-7-oxononanoate + CoA + CO2 (R03210, EC 2.3.1.47). Catalysed by 8-amino-7-oxononanoate synthase: PFLUOLIPICF710785.
3) 8-Amino-7-oxononanoate => 7,8-Diaminononanoate. Reaction R03231.
4) 7,8-Diaminononanoate => Dethiobiotin. Reaction R03182.
5) Dethiobiotin => Biotin. Dethiobiotin + Sulfur donor + 2 S-Adenosyl-L-methionine + 2 e- + 2 H+ <=> Biotin + 2 L-Methionine + 2 5'-Deoxyadenosine (R01078, EC 2.8.1.6). Catalysed by biotin synthase: PFLUOLIPICF710780.

Pimeloyl-ACP biosynthesis, BioC-BioH pathway, malonyl-ACP => pimeloyl-ACP (module M00572, partly present)
1) Malonyl-[acyl-carrier protein] => Malonyl-[acp] methyl ester. Reaction R09543.
2) Malonyl-[acp] methyl ester => 3-Ketoglutaryl-[acp] methyl ester. Malonyl-[acp] methyl ester + Malonyl-[acyl-carrier protein] <=> 3-Ketoglutaryl-[acp] methyl ester + CO2 + Acyl-carrier protein (R10115, EC 2.3.1.179, 2.3.1.41). Catalysed by 3-oxoacyl-[acyl-carrier-protein] synthase I: PFLUOLIPICF706195; 3-oxoacyl-[acyl-carrier-protein] synthase II: PFLUOLIPICF715115.
3) 3-Ketoglutaryl-[acp] methyl ester => 3-Hydroxyglutaryl-[acp] methyl ester. 3-Ketoglutaryl-[acp] methyl ester + NADPH + H+ <=> 3-Hydroxyglutaryl-[acp] methyl ester + NADP+ (R10116, EC 1.1.1.100). Catalysed by 3-oxoacyl-[acyl-carrier protein] reductase: PFLUOLIPICF702965, fabG (PFLUOLIPICF715105).
4) 3-Hydroxyglutaryl-[acp] methyl ester => Enoylglutaryl-[acp] methyl ester. 3-Hydroxyglutaryl-[acp] methyl ester <=> Enoylglutaryl-[acp] methyl ester + H2O (R10117, EC 4.2.1.59). Catalysed by 3-hydroxyacyl-[acyl-carrier-protein] dehydratase: PFLUOLIPICF701970.
5) Enoylglutaryl-[acp] methyl ester => Glutaryl-[acp] methyl ester. Reaction R10118.
6) Glutaryl-[acp] methyl ester => 3-Ketopimeloyl-[acp] methyl ester. Glutaryl-[acp] methyl ester + Malonyl-[acyl-carrier protein] <=> 3-Ketopimeloyl-[acp] methyl ester + CO2 + Acyl-carrier protein (R10119, EC 2.3.1.179, 2.3.1.41). Catalysed by 3-oxoacyl-[acyl-carrier-protein] synthase I: PFLUOLIPICF706195; 3-oxoacyl-[acyl-carrier-protein] synthase II: PFLUOLIPICF715115.
7) 3-Ketopimeloyl-[acp] methyl ester => 3-Hydroxypimeloyl-[acp] methyl ester. 3-Ketopimeloyl-[acp] methyl ester + NADPH + H+ <=> 3-Hydroxypimeloyl-[acp] methyl ester + NADP+ (R10120, EC 1.1.1.100). Catalysed by 3-oxoacyl-[acyl-carrier protein] reductase: PFLUOLIPICF702965, fabG.
8) 3-Hydroxypimeloyl-[acp] methyl ester => Enoylpimeloyl-[acp] methyl ester. 3-Hydroxypimeloyl-[acp] methyl ester <=> Enoylpimeloyl-[acp] methyl ester + H2O (R10121, EC 4.2.1.59). Catalysed by 3-hydroxyacyl-[acyl-carrier-protein] dehydratase: PFLUOLIPICF701970.
9) Enoylpimeloyl-[acp] methyl ester => Pimeloyl-[acyl-carrier protein] methyl ester. Reaction R10122.
10) Pimeloyl-[acyl-carrier protein] methyl ester => Pimeloyl-[acyl-carrier protein]. Reaction R09725.

Further reactions
- Biotin => Biotinyl-5'-AMP. ATP + Biotin <=> Diphosphate + Biotinyl-5'-AMP (R01074, EC 6.3.4.15). Catalysed by BirA family transcriptional regulator, biotin operon repressor / biotin---[acetyl-CoA-carboxylase] ligase: PFLUOLIPICF711180.
- Biotinyl-5'-AMP => Holo-[carboxylase]. Biotinyl-5'-AMP + Apo-[carboxylase] <=> AMP + Holo-[carboxylase] (R05145, EC 6.3.4.15). Catalysed by BirA family transcriptional regulator, biotin operon repressor / biotin---[acetyl-CoA-carboxylase] ligase: PFLUOLIPICF711180.

Modules complete in this genome
- Biotin biosynthesis, pimeloyl-ACP/CoA => biotin (M00123)
